One subsystem of Pseudomonas_aeruginosa_W60856_SEED_model (liaochen1988/Source_code_for_Pseudomonas_Metabolomics_Paper), a genome-scale metabolic model of Pseudomonas aeruginosa: 18 reactions and 15 genes.
The model file names no subsystems; reactions are grouped by the subsystem or pathway that their identifiers have in BiGG, VMH, KEGG or MetaCyc, so a group may be only a fragment of its pathway.

- H2O + Phosphoenolpyruvate + D-Arabinose5-phosphate => Phosphate + 3-Deoxy-D-manno-octulosonate8-phosphate in the cytosol_0. phosphoenolpyruvate D arabinose 5 phosphate C 1 carboxyvinyltransferase phosphate hydrolysing 2 carboxy 2 oxoethyl forming (EC 2.5.1.55, 4.1.2.16), encoded by fig|287.6620.peg.5088.
- H2O + 3-Deoxy-D-manno-octulosonate8-phosphate => Phosphate + KDO in the cytosol_0. 3-Deoxy-D-manno-octulosonate-8-phosphate 8-phosphohydrolase (EC 3.1.3.45), encoded by fig|287.6620.peg.1231.
- CTP + KDO => PPi + H+ + CMP-KDO in the cytosol_0. CTP:3-deoxy-D-manno-octulosonate cytidylyltransferase (EC 2.7.7.38), encoded by (fig|287.6620.peg.2664 or fig|287.6620.peg.4859) or (fig|287.6620.peg.3296 or fig|287.6620.peg.5103).
- CMP-KDO + KDO-lipid IV(A) => CMP + H+ + kdo2-lipid iva in the cytosol_0. CMP 3 deoxy D manno oct 2 ulosonate KDO lipid IVA 3 deoxy D manno oct 2 ulosonate transferase (EC 2.4.99.13), encoded by unknown gene.
- kdo2-lipid iva + Dodecanoyl-ACP => Lauroyl-KDO2-lipid IV(A) + ACP in the cytosol_0. Endotoxin Synthesis (lauroyl transferase) (EC 2.3.1.-, 2.3.1.241), encoded by fig|287.6620.peg.2355 or fig|287.6620.peg.11.
- Lauroyl-KDO2-lipid IV(A) + Myristoyl-ACP => ACP + kdo2-lipid a in the cytosol_0. Endotoxin Synthesis (myristoyl transferase) (EC 2.3.1.-), encoded by unknown gene.
- CMP-KDO + Lipid IV(A) => KDO-lipid IV(A) + CMP + H+ in the cytosol_0. CMP 3 deoxy D manno oct 2 ulosonate lipid IVA 3 deoxy D manno oct 2 ulosonate transferase (EC 2.4.99.12), encoded by unknown gene.
- UDP-N-acetylglucosamine + H+ + HMA => UDP-3-O-(beta-hydroxymyristoyl)-N-acetylglucosamine + ACP in the cytosol_0. 3 Hydroxytetradecanoly acyl carrier protein UDP N acetyl glucosamine 3 O 3 hydroxytetradecanoyltransferase (EC 2.3.1.129), encoded by fig|287.6620.peg.5096.
- H2O + UDP-3-O-(beta-hydroxymyristoyl)-N-acetylglucosamine <=> Acetate + UDP-3-O-(beta-hydroxymyristoyl)-D-glucosamine in the cytosol_0. UDP 3 O 3R 3 hydroxymyristoyl N acetylglucosamine amidohydrolase (EC 3.5.1.108), encoded by fig|287.6620.peg.1285.
- UDP-3-O-(beta-hydroxymyristoyl)-D-glucosamine + HMA => UDP-2,3-bis(3-hydroxytetradecanoyl)glucosamine + ACP in the cytosol_0. 3R 3 hydroxymyristoyl acyl carrier protein UDP 3 O 3R 3 hydroxymyristoyl alpha D glucosamine N acetyltransferase (EC 2.3.1.191), encoded by fig|287.6620.peg.5098.
- UDP-2,3-bis(3-hydroxytetradecanoyl)glucosamine + Lipid X <=> UDP + Lipid A disaccharide in the cytosol_0. UDP 2 3 bis3 hydroxytetradecanoylglucosamine 2 3 bis 3 hydroxytetradecanoyl alpha D glucosaminyl 1 phosphate 2 3 bis3 hydroxytetradecanoyl glucosaminyltransferase (EC 2.4.1.182), encoded by fig|287.6620.peg.5095.
- ATP + Lipid A disaccharide <=> ADP + H+ + Lipid IV(A) in the cytosol_0. ATP 2 3 2 3 tetrakis3 hydroxytetradecanoyl D glucosaminyl beta D 1 6 glucosaminyl alpha phosphate 4 O phosphotransferase (EC 2.7.1.130), encoded by fig|287.6620.peg.2662.
- H2O + UDP-2,3-bis(3-hydroxytetradecanoyl)glucosamine => 2 H+ + UMP + Lipid X in the cytosol_0. UDP 2 3 bis3R 3 hydroxymyristoyl alpha D glucosamine 2 3 bis3R 3 hydroxymyristoyl beta D glucosaminyl 1 phosphate phosphohydrolase (EC 3.6.1.54), encoded by fig|287.6620.peg.4106.
- Sedoheptulose7-phosphate => D-Glycero-D-manno-heptose7-phosphate in the cytosol_0. D glycero beta D manno heptose 7 phosphate aldose ketose isomerase (EC 5.3.1.28), encoded by unknown gene.
- D-Glycero-D-manno-heptose7-phosphate + ATP => D-Glycero-D-manno-heptose1-7-bisphosphate + H+ + ADP in the cytosol_0. ATP D glycero beta D manno heptose 7 phosphate 1 phosphotransferase (EC 2.7.1.167), encoded by unknown gene.
- D-Glycero-D-manno-heptose1-7-bisphosphate + H2O => D-Glycero-D-manno-heptose1-phosphate + Phosphate in the cytosol_0. D glycero beta D manno heptose 1 7 bisphosphate 7 phosphohydrolase (EC 3.1.3.82), encoded by unknown gene.
- D-Glycero-D-manno-heptose1-phosphate + ATP => PPi + ADP-D-glycero-D-manno-heptose in the cytosol_0. ATP D glycero beta D manno heptose 1 phosphate adenylyltransferase (EC 2.7.7.70), encoded by unknown gene.
- ADP-D-glycero-D-manno-heptose <=> ADP-L-glycero-D-manno-heptose in the cytosol_0. ADP-D-glycero-D-manno-heptose 6-epimerase (EC 5.1.3.20), encoded by fig|287.6620.peg.2201.

Subsystem: Lipopolysaccharide biosynthesis